One subsystem of GCA_003479805.1 (dienerlab/2026_strain_course), a genome-scale metabolic model of an organism or community that the file does not name: 13 reactions and 10 genes.

reaction | equation | compartment | EC | gene rule | PMID
glutamate racemase | L-Glutamate ⇌ D-Glutamate | cytosol | 5.1.1.3 | QUHV01000015_1_31 | -
UDP-N-acetylmuramoyl-L-alanine:D-glutamate ligase(ADP-forming) | ATP + D-Glutamate + UDP-N-acetylmuramoyl-L-alanine → Phosphate + H+ + ADP + UDP-N-acetylmuramoyl-L-alanyl-D-glutamate | cytosol | 6.3.2.9 | QUHV01000012_1_23 | -
Phosphoenolpyruvate:UDP-N-acetyl-D-glucosamine 1-carboxyvinyl-transferase | Phosphoenolpyruvate + UDP-N-acetylglucosamine → Phosphate + UDP-N-acetylglucosamine enolpyruvate | cytosol | 2.5.1.7 | QUHV01000017_1_23 | -
UDP-N-acetylmuramate:NADP+ oxidoreductase | H+ + NADH + UDP-N-acetylglucosamine enolpyruvate → NAD + UDP-MurNAc | cytosol | 1.3.1.98 | QUHV01000002_1_26 or QUHV01000012_1_19 | -
UDP-N-acetylmuramate:L-alanine ligase (ADP-forming) | ATP + L-Alanine + UDP-MurNAc → Phosphate + H+ + ADP + UDP-N-acetylmuramoyl-L-alanine | cytosol | 6.3.2.8 | QUHV01000012_1_20 | -
UDP-N-acetylmuramate:NADP+ oxidoreductase | H+ + NADPH + UDP-N-acetylglucosamine enolpyruvate → NADP + UDP-MurNAc | cytosol | 1.3.1.98 | QUHV01000002_1_26 or QUHV01000012_1_19 | -
D-AlanineD-Alanine ligase (ADP-forming) | ATP + 2 D-Alanine → Phosphate + H+ + ADP + Ala-Ala | cytosol | 6.3.2.4 | QUHV01000010_1_18 | -
UDP-N-acetylmuramoyl-L-alanyl-D-glutamyl-L-lysine:alanyl-D-alanine ligase (ADP-forming) | ATP + Ala-Ala + UDP-N-acetylmuramoyl-L-alanyl-D-glutamyl-L-lysine → Phosphate + H+ + ADP + UDP-N-acetylmuramoyl-L-alanyl-D-glutamyl-L-lysyl-D-alanyl-D-alanine | cytosol | 6.3.2.10 | QUHV01000012_1_25 | -
UDP-N-acetylmuramoyl-L-alanyl-D-glutamyl-meso-2,6-diaminoheptanedioate:D-alanyl-D-alanine ligase(ADP-forming) | ATP + Ala-Ala + UDP-N-acetylmuramoyl-L-alanyl-D-gamma-glutamyl-meso-2-6-diaminopimelate → Phosphate + H+ + ADP + UDP-N-acetylmuramoyl-L-alanyl-D-glutamyl-6-carboxy-L-lysyl-D-alanyl- D-alanine | cytosol | 6.3.2.10 | QUHV01000012_1_25 | -
UDP-N-acetylmuramoyl-L-alanyl-gamma-D-glutamyl-meso-2,6-diaminopimeloyl-D-alanyl-D-alanine:undecaprenyl-phosphate phospho-N-acetylmuramoyl-pentapeptide-transferase | UDP-N-acetylmuramoyl-L-alanyl-D-glutamyl-6-carboxy-L-lysyl-D-alanyl- D-alanine + Undecaprenylphosphate ⇌ UMP + Undecaprenyl-diphospho-N-acetylmuramoyl-L-alanyl-D-glutamyl-meso-2-6-diaminopimeloyl-D-alanyl-D-alanine | cytosol | 2.7.8.13 | QUHV01000012_1_24 | -
UDPMurAc(oyl-L-Ala-D-gamma-Glu-L-Lys-D-Ala-D-Ala):undecaprenyl-phosphate phospho-N-acetylmuramoyl-pentapeptide-transferase | UDPMurAc(oyl-L-Ala-D-gamma-Glu-L-Lys-D-Ala-D-Ala) + Undecaprenylphosphate ⇌ UMP + MurAc(oyl-L-Ala-D-gamma-Glu-L-Lys-D-Ala-D-Ala)-diphospho- undecaprenol | cytosol | 2.7.8.13 | QUHV01000012_1_24 | -
UDP-N-acetyl-D-glucosamine:N-acetyl-alpha-D-muramyl(oyl-L-Ala-gamma-D-Glu-L-Lys-D-Ala-D-Ala)-diphosphoundecaprenol 4-beta-N-acetylglucosaminlytransferase | UDP-N-acetylglucosamine + MurAc(oyl-L-Ala-D-gamma-Glu-L-Lys-D-Ala-D-Ala)-diphospho- undecaprenol ⇌ UDP + Undecaprenyl-diphospho-N-acetylmuramoyl-(N-acetylglucosamine)-L-alanyl-gamma-D-glutamyl-L-lysyl-D-alanyl-D-alanine | cytosol | 2.4.1.227 | QUHV01000012_1_21 | -
UDP-N-acetyl-D-glucosamine:undecaprenyl-diphospho-N-acetylmuramoyl-L-alanyl-gamma-D-glutamyl-meso-2,6-diaminopimeloyl-D-alanyl-D-alanine 4-beta-N-acetylglucosaminlytransferase | UDP-N-acetylglucosamine + Undecaprenyl-diphospho-N-acetylmuramoyl-L-alanyl-D-glutamyl-meso-2-6-diaminopimeloyl-D-alanyl-D-alanine ⇌ UDP + Undecaprenyl-diphospho-N-acetylmuramoyl--N-acetylglucosamine-L-ala-D-glu-meso-2-6-diaminopimeloyl-D-ala-D-ala | cytosol | 2.4.1.227 | QUHV01000012_1_21 | -

Subsystem: PEPTIDOGLYCANSYN-PWY2